One subsystem of SRR9219963.asm1 (Gibbons-Lab/2021_microbiome_course_data), a genome-scale metabolic model of an organism or community that the file does not name: 3 reactions and 2 genes.
The model file names no subsystems; reactions are grouped by the subsystem or pathway that their identifiers have in BiGG, VMH, KEGG or MetaCyc, so a group may be only a fragment of its pathway.

1. Dihydrofolate reductase (NAD+), EC 1.5.1.3
   7,8-Dihydrofolate + H+ + NADH -> NAD+ + 5,6,7,8-Tetrahydrofolate  (cytosol)
   Genes: k141_105_64

2. Glycine cleavage complex, EC 2.1.2.10
   S Aminomethyldihydrolipoylprotein CH6NS2X + 5,6,7,8-Tetrahydrofolate -> Dihydrolipolprotein H2S2X + 5,10-Methylenetetrahydrofolate + Ammonium  (cytosol)

3. FGFT_1
   N1-(5-Phospho-D-ribosyl)glycinamide + H2O + 5,10-Methenyltetrahydrofolate -> N2-Formyl-N1-(5-phospho-D-ribosyl)glycinamide + 2 H+ + 5,6,7,8-Tetrahydrofolate  (cytosol)
   Genes: k141_10_64

Genes: k141_105_64, k141_10_64

Subsystem: One carbon pool by folate